Cell Envelope Biosynthesis in an organism or community that the file does not name
Subsystem of 17428 (SBRG/Pseudomonas_putida_GEMs), a genome-scale metabolic model of an organism or community that the file does not name. It holds 108 reactions and 48 genes.
The model file names no subsystems; reactions are grouped by the subsystem or pathway that their identifiers have in BiGG, VMH, KEGG or MetaCyc, so a group may be only a fragment of its pathway.

- Acetoacetyl-ACP + H+ + Nicotinamide adenine dinucleotide phosphate - reduced ⇌ (3R)-3-Hydroxyacyl-[acyl-carrier protein] + Nicotinamide adenine dinucleotide phosphate in the cytosol. 3 oxoacyl acyl carrier protein reductase n C40 (EC 1.1.1.100), encoded by PP_1914.
- (3R)-3-Hydroxyacyl-[acyl-carrier protein] → But-2-enoyl-[acyl-carrier protein] + H2O in the cytosol. 3 hydroxyacyl acyl carrier protein dehydratase n C40 (EC 4.2.1.58), encoded by PP_1602 or PP_4174.
- But-2-enoyl-[acyl-carrier protein] + H+ + Nicotinamide adenine dinucleotide phosphate - reduced → Butyryl-ACP (n-C4:0ACP) + Nicotinamide adenine dinucleotide phosphate in the cytosol. enoyl acyl carrier protein reductase NADPH n C40 (EC 1.3.1.10), no gene assigned.
- Butyryl-ACP (n-C4:0ACP) + H+ + Malonyl-[acyl-carrier protein] → 3-Oxohexanoyl-[acyl-carrier protein] + Acyl carrier protein + CO2 in the cytosol. 3 oxoacyl acyl carrier protein synthase n C60 (EC 2.3.1.41), encoded by PP_1916 or PP_4175 or PP_3303.
- 3-Oxohexanoyl-[acyl-carrier protein] + H+ + Nicotinamide adenine dinucleotide phosphate - reduced ⇌ (R)-3-Hydroxyhexanoyl-[acyl-carrier protein] + Nicotinamide adenine dinucleotide phosphate in the cytosol. 3 oxoacyl acyl carrier protein reductase n C60 (EC 1.1.1.100), encoded by PP_1914.
- (R)-3-Hydroxyhexanoyl-[acyl-carrier protein] → H2O + Trans-Hex-2-enoyl-[acyl-carrier protein] in the cytosol. 3 hydroxyacyl acyl carrier protein dehydratase n C60 (EC 4.2.1.58), encoded by PP_4174 or PP_1602.
- H+ + Nicotinamide adenine dinucleotide phosphate - reduced + Trans-Hex-2-enoyl-[acyl-carrier protein] → Hexanoyl-ACP (n-C6:0ACP) + Nicotinamide adenine dinucleotide phosphate in the cytosol. enoyl acyl carrier protein reductase NADPH n C60 (EC 1.3.1.10), no gene assigned.
- H+ + Hexanoyl-ACP (n-C6:0ACP) + Malonyl-[acyl-carrier protein] → 3-Oxooctanoyl-[acyl-carrier protein] + Acyl carrier protein + CO2 in the cytosol. 3 oxoacyl acyl carrier protein synthase n C80 (EC 2.3.1.41), encoded by PP_1916 or PP_4175 or PP_3303.
- 3-Oxooctanoyl-[acyl-carrier protein] + H+ + Nicotinamide adenine dinucleotide phosphate - reduced ⇌ (R)-3-Hydroxyoctanoyl-[acyl-carrier protein] + Nicotinamide adenine dinucleotide phosphate in the cytosol. 3 oxoacyl acyl carrier protein reductase n C80 (EC 1.1.1.100), encoded by PP_1914.
- (R)-3-Hydroxyoctanoyl-[acyl-carrier protein] → H2O + Trans-Oct-2-enoyl-[acyl-carrier protein] in the cytosol. 3 hydroxyacyl acyl carrier protein dehydratase n C80 (EC 4.2.1.58), encoded by PP_1602 or PP_4174.
- H+ + Nicotinamide adenine dinucleotide phosphate - reduced + Trans-Oct-2-enoyl-[acyl-carrier protein] → Nicotinamide adenine dinucleotide phosphate + Octanoyl-ACP (n-C8:0ACP) in the cytosol. enoyl acyl carrier protein reductase NADPH n C80 (EC 1.3.1.10), no gene assigned.
- H+ + Malonyl-[acyl-carrier protein] + Octanoyl-ACP (n-C8:0ACP) → 3-Oxodecanoyl-[acyl-carrier protein] + Acyl carrier protein + CO2 in the cytosol. 3 oxoacyl acyl carrier protein synthase n C100 (EC 2.3.1.41), encoded by PP_1916 or PP_4175 or PP_3303.
- 3-Oxodecanoyl-[acyl-carrier protein] + H+ + Nicotinamide adenine dinucleotide phosphate - reduced ⇌ (R)-3-Hydroxydecanoyl-[acyl-carrier protein] + Nicotinamide adenine dinucleotide phosphate in the cytosol. 3 oxoacyl acyl carrier protein reductase n C100 (EC 1.1.1.100), encoded by PP_1914.
- (R)-3-Hydroxydecanoyl-[acyl-carrier protein] → H2O + Trans-Dec-2-enoyl-[acyl-carrier protein] in the cytosol. 3 hydroxyacyl acyl carrier protein dehydratase n C100 (EC 4.2.1.60), encoded by PP_1602 or PP_4174.
- H+ + Nicotinamide adenine dinucleotide phosphate - reduced + Trans-Dec-2-enoyl-[acyl-carrier protein] → Decanoyl-ACP (n-C10:0ACP) + Nicotinamide adenine dinucleotide phosphate in the cytosol. enoyl acyl carrier protein reductase NADPH n C100 (EC 1.3.1.10), no gene assigned.
- Decanoyl-ACP (n-C10:0ACP) + H+ + Malonyl-[acyl-carrier protein] → 3-Oxododecanoyl-[acyl-carrier protein] + Acyl carrier protein + CO2 in the cytosol. 3 oxoacyl acyl carrier protein synthase n C120 (EC 2.3.1.41), encoded by PP_1916 or PP_4175 or PP_3303.
- 3-Oxododecanoyl-[acyl-carrier protein] + H+ + Nicotinamide adenine dinucleotide phosphate - reduced ⇌ (R)-3-Hydroxydodecanoyl-[acyl-carrier protein] + Nicotinamide adenine dinucleotide phosphate in the cytosol. 3 oxoacyl acyl carrier protein reductase n C120 (EC 1.1.1.100), encoded by PP_1914.
- (R)-3-Hydroxydodecanoyl-[acyl-carrier protein] → H2O + Trans-Dodec-2-enoyl-[acyl-carrier protein] in the cytosol. 3 hydroxyacyl acyl carrier protein dehydratase n C120 (EC 4.2.1.61), encoded by PP_4174 or PP_1602.
- H+ + Nicotinamide adenine dinucleotide phosphate - reduced + Trans-Dodec-2-enoyl-[acyl-carrier protein] → Dodecanoyl-ACP (n-C12:0ACP) + Nicotinamide adenine dinucleotide phosphate in the cytosol. enoyl acyl carrier protein reductase NADPH n C120 (EC 1.3.1.10), no gene assigned.
- Dodecanoyl-ACP (n-C12:0ACP) + H+ + Malonyl-[acyl-carrier protein] → 3-Oxotetradecanoyl-[acyl-carrier protein] + Acyl carrier protein + CO2 in the cytosol. 3 oxoacyl acyl carrier protein synthase n C140 (EC 2.3.1.41), encoded by PP_1916 or PP_4175 or PP_3303.
- 3-Oxotetradecanoyl-[acyl-carrier protein] + H+ + Nicotinamide adenine dinucleotide phosphate - reduced ⇌ (R)-3-Hydroxytetradecanoyl-[acyl-carrier protein] + Nicotinamide adenine dinucleotide phosphate in the cytosol. 3 oxoacyl acyl carrier protein reductase n C140 (EC 1.1.1.100), encoded by PP_1914.
- (R)-3-Hydroxytetradecanoyl-[acyl-carrier protein] → H2O + Trans-Tetradec-2-enoyl-[acyl-carrier protein] in the cytosol. 3 hydroxyacyl acyl carrier protein dehydratase n C140 (EC 4.2.1.61), encoded by PP_1602 or PP_4174.
- H+ + Nicotinamide adenine dinucleotide phosphate - reduced + Trans-Tetradec-2-enoyl-[acyl-carrier protein] → Myristoyl-ACP (n-C14:0ACP) + Nicotinamide adenine dinucleotide phosphate in the cytosol. enoyl acyl carrier protein reductase NADPH n C140 (EC 1.3.1.10), no gene assigned.
- H+ + Malonyl-[acyl-carrier protein] + Myristoyl-ACP (n-C14:0ACP) → 3-Oxohexadecanoyl-[acyl-carrier protein] + Acyl carrier protein + CO2 in the cytosol. 3 oxoacyl acyl carrier protein synthase n C160 (EC 2.3.1.41), encoded by PP_1916 or PP_4175 or PP_3303.
- 3-Oxohexadecanoyl-[acyl-carrier protein] + H+ + Nicotinamide adenine dinucleotide phosphate - reduced ⇌ R-3-hydroxypalmitoyl-[acyl-carrier protein] + Nicotinamide adenine dinucleotide phosphate in the cytosol. 3 oxoacyl acyl carrier protein reductase n C160 (EC 1.1.1.100), encoded by PP_1914.
- R-3-hydroxypalmitoyl-[acyl-carrier protein] → H2O + Trans-Hexadec-2-enoyl-[acyl-carrier protein] in the cytosol. 3 hydroxyacyl acyl carrier protein dehydratase n C160 (EC 4.2.1.61), encoded by PP_1602 or PP_4174.
- H+ + Nicotinamide adenine dinucleotide phosphate - reduced + Trans-Hexadec-2-enoyl-[acyl-carrier protein] → Nicotinamide adenine dinucleotide phosphate + Palmitoyl-ACP (n-C16:0ACP) in the cytosol. enoyl acyl carrier protein reductase NADPH n C160 (EC 1.3.1.10), no gene assigned.
- H+ + Malonyl-[acyl-carrier protein] + Palmitoyl-ACP (n-C16:0ACP) → 3-Oxooctadecanoyl-[acyl-carrier protein] + Acyl carrier protein + CO2 in the cytosol. 3 oxoacyl acyl carrier protein synthase n C180 (EC 2.3.1.41), encoded by PP_4175.
- 3-Oxooctadecanoyl-[acyl-carrier protein] + H+ + Nicotinamide adenine dinucleotide phosphate - reduced ⇌ (R)-3-Hydroxyoctadecanoyl-[acyl-carrier protein] + Nicotinamide adenine dinucleotide phosphate in the cytosol. 3 oxoacyl acyl carrier protein reductase n C180 (EC 1.1.1.100), encoded by PP_1914.
- (R)-3-Hydroxyoctadecanoyl-[acyl-carrier protein] → H2O + Trans-octadec-2-enoyl-[acyl-carrier protein] in the cytosol. 3 hydroxyacyl acyl carrier protein dehydratase n C180 (EC 4.2.1.61), encoded by PP_1602 or PP_4174.
- H+ + Nicotinamide adenine dinucleotide phosphate - reduced + Trans-octadec-2-enoyl-[acyl-carrier protein] → Nicotinamide adenine dinucleotide phosphate + Octadecanoyl-ACP (n-C18:0ACP) in the cytosol. enoyl acyl carrier protein reductase NADPH n C180 (EC 1.3.1.10), no gene assigned.
- H2O + Palmitoyl-ACP (n-C16:0ACP) → Acyl carrier protein + H+ + Hexadecanoate (n-C16:0) in the cytosol. fatty acyl ACP hydrolase (EC 3.1.2.14), encoded by PP_0922.
- H2O + Myristoyl-ACP (n-C14:0ACP) → Acyl carrier protein + H+ + Tetradecanoate (n-C14:0) in the cytosol. fatty acyl ACP hydrolase (EC 3.1.2.14), encoded by PP_0922.
- Dodecanoyl-ACP (n-C12:0ACP) + H2O → Acyl carrier protein + Dodecanoate (n-C12:0) + H+ in the cytosol. fatty acyl ACP hydrolase (EC 3.1.2.14), encoded by PP_0922.
- Decanoyl-ACP (n-C10:0ACP) + H2O → Acyl carrier protein + Decanoate (n-C10:0) + H+ in the cytosol. fatty acyl ACP hydrolase (EC 3.1.2.14), encoded by PP_0922.
- Trans-Dec-2-enoyl-[acyl-carrier protein] ⇌ Cis-dec-3-enoyl-[acyl-carrier protein] (n-C10:1) in the cytosol. trans 2 decenoyl ACP isomerase, encoded by PP_4174.
- Cis-dec-3-enoyl-[acyl-carrier protein] (n-C10:1) + H+ + Malonyl-[acyl-carrier protein] → 3-oxo-cis-dodec-5-enoyl-[acyl-carrier protein] + Acyl carrier protein + CO2 in the cytosol. 3 oxoacyl acyl carrier protein synthase n C121 (EC 2.3.1.41), encoded by PP_4175.
- 3-oxo-cis-dodec-5-enoyl-[acyl-carrier protein] + H+ + Nicotinamide adenine dinucleotide phosphate - reduced → (R)-3-hydroxy-cis-dodec-5-enoyl-[acyl-carrier protein] + Nicotinamide adenine dinucleotide phosphate in the cytosol. 3 oxoacyl acyl carrier protein reductase n C121 (EC 1.1.1.100), encoded by PP_1914.
- (R)-3-hydroxy-cis-dodec-5-enoyl-[acyl-carrier protein] → H2O + Trans-3-cis-5-dodecenoyl-[acyl-carrier protein] in the cytosol. 3 hydroxyacyl acyl carrier protein dehydratase n C121 (EC 4.2.1.61), encoded by PP_4174 or PP_1602.
- H+ + Nicotinamide adenine dinucleotide phosphate - reduced + Trans-3-cis-5-dodecenoyl-[acyl-carrier protein] → Cis-dodec-5-enoyl-[acyl-carrier protein] (n-C12:1) + Nicotinamide adenine dinucleotide phosphate in the cytosol. enoyl acyl carrier protein reductase NADPH n C121 (EC 1.3.1.10), no gene assigned.
- Cis-dodec-5-enoyl-[acyl-carrier protein] (n-C12:1) + H+ + Malonyl-[acyl-carrier protein] → 3-oxo-cis-myristol-7-eoyl-[acyl-carrier protein] + Acyl carrier protein + CO2 in the cytosol. 3 oxoacyl acyl carrier protein synthase n C141 (EC 2.3.1.41), encoded by PP_4175.
- 3-oxo-cis-myristol-7-eoyl-[acyl-carrier protein] + H+ + Nicotinamide adenine dinucleotide phosphate - reduced → (R)-3-hydroxy-cis-myristol-7-eoyl-[acyl-carrier protein] + Nicotinamide adenine dinucleotide phosphate in the cytosol. 3 oxoacyl acyl carrier protein reductase n C141 (EC 1.1.1.100), encoded by PP_1914.
- (R)-3-hydroxy-cis-myristol-7-eoyl-[acyl-carrier protein] → H2O + Trans-3-cis-7-myristoleoyl-[acyl-carrier protein] in the cytosol. 3 hydroxyacyl acyl carrier protein dehydratase n C141 (EC 4.2.1.61), encoded by PP_4174 or PP_1602.
- H+ + Nicotinamide adenine dinucleotide phosphate - reduced + Trans-3-cis-7-myristoleoyl-[acyl-carrier protein] → Nicotinamide adenine dinucleotide phosphate + Cis-tetradec-7-enoyl-[acyl-carrier protein] (n-C14:1) in the cytosol. enoyl acyl carrier protein reductase NADPH n C141 (EC 1.3.1.10), no gene assigned.
- H+ + Malonyl-[acyl-carrier protein] + Cis-tetradec-7-enoyl-[acyl-carrier protein] (n-C14:1) → 3-oxo-cis-palm-9-eoyl-[acyl-carrier protein] + Acyl carrier protein + CO2 in the cytosol. 3 oxoacyl acyl carrier protein synthase n C161 (EC 2.3.1.41), encoded by PP_4175.
- 3-oxo-cis-palm-9-eoyl-[acyl-carrier protein] + H+ + Nicotinamide adenine dinucleotide phosphate - reduced → (R)-3-hydroxy-cis-palm-9-eoyl-[acyl-carrier protein] + Nicotinamide adenine dinucleotide phosphate in the cytosol. 3 oxoacyl acyl carrier protein reductase n C161 (EC 1.1.1.100), encoded by PP_1914.
- (R)-3-hydroxy-cis-palm-9-eoyl-[acyl-carrier protein] → H2O + Trans-3-cis-9-palmitoleoyl-[acyl-carrier protein] in the cytosol. 3 hydroxyacyl acyl carrier protein dehydratase n C161 (EC 4.2.1.61), encoded by PP_4174 or PP_1602.
- H+ + Nicotinamide adenine dinucleotide phosphate - reduced + Trans-3-cis-9-palmitoleoyl-[acyl-carrier protein] → Cis-hexadec-9-enoyl-[acyl-carrier protein] (n-C16:1) + Nicotinamide adenine dinucleotide phosphate in the cytosol. enoyl acyl carrier protein reductase NADPH n C161 (EC 1.3.1.10), no gene assigned.
- H+ + Cis-hexadec-9-enoyl-[acyl-carrier protein] (n-C16:1) + Malonyl-[acyl-carrier protein] → 3-oxo-cis-vacc-11-enoyl-[acyl-carrier protein] + Acyl carrier protein + CO2 in the cytosol. 3 oxoacyl acyl carrier protein synthase n C181 (EC 2.3.1.41), encoded by PP_4175.
- 3-oxo-cis-vacc-11-enoyl-[acyl-carrier protein] + H+ + Nicotinamide adenine dinucleotide phosphate - reduced → (R)-3-hydroxy-cis-vacc-11-enoyl-[acyl-carrier protein] + Nicotinamide adenine dinucleotide phosphate in the cytosol. 3 oxoacyl acyl carrier protein reductase n C181 (EC 1.1.1.100), encoded by PP_1914.
- (R)-3-hydroxy-cis-vacc-11-enoyl-[acyl-carrier protein] → H2O + Trans-3-cis-11-vacceoyl-[acyl-carrier protein] in the cytosol. 3 hydroxyacyl acyl carrier protein dehydratase n C181 (EC 4.2.1.61), encoded by PP_1602 or PP_4174.
- H+ + Nicotinamide adenine dinucleotide phosphate - reduced + Trans-3-cis-11-vacceoyl-[acyl-carrier protein] → Nicotinamide adenine dinucleotide phosphate + Cis-octadec-11-enoyl-[acyl-carrier protein] (n-C18:1) in the cytosol. enoyl acyl carrier protein reductase NADPH n C181 (EC 1.3.1.10), no gene assigned.
- H+ + Nicotinamide adenine dinucleotide - reduced + Trans-3-cis-11-vacceoyl-[acyl-carrier protein] → Nicotinamide adenine dinucleotide + Cis-octadec-11-enoyl-[acyl-carrier protein] (n-C18:1) in the cytosol. Enoyl-[acyl-carrier-protein] reductase (NADH) (n-C18:1) (EC 1.3.1.9), encoded by 31800_02152.
- H2O + Cis-hexadec-9-enoyl-[acyl-carrier protein] (n-C16:1) → Acyl carrier protein + H+ + Hexadecenoate (n-C16:1) in the cytosol. fatty acyl ACP hydrolase (EC 3.1.2.14), encoded by PP_0922.
- H2O + Cis-tetradec-7-enoyl-[acyl-carrier protein] (n-C14:1) → Acyl carrier protein + H+ + Tetradecenoate (n-C14:1) in the cytosol. fatty acyl ACP hydrolase (EC 3.1.2.14), encoded by PP_0922.
- H+ + Nicotinamide adenine dinucleotide - reduced + Trans-3-cis-5-dodecenoyl-[acyl-carrier protein] → Cis-dodec-5-enoyl-[acyl-carrier protein] (n-C12:1) + Nicotinamide adenine dinucleotide in the cytosol. Enoyl-[acyl-carrier-protein] reductase (NADH) (n-C12:1) (EC 1.3.1.9), encoded by PP_4635.
- H2O + Octanoyl-ACP (n-C8:0ACP) → Acyl carrier protein + H+ + Octanoate (n-C8:0) in the cytosol. fatty acyl ACP hydrolase (EC 3.1.2.14), encoded by PP_0922.
- H+ + Nicotinamide adenine dinucleotide - reduced + Trans-Oct-2-enoyl-[acyl-carrier protein] → Nicotinamide adenine dinucleotide + Octanoyl-ACP (n-C8:0ACP) in the cytosol. Enoyl-[acyl-carrier-protein] reductase (NADH) (n-C8:0) (EC 2.3.1.-), encoded by 31800_00669.
- 2 D-Alanine + ATP ⇌ ADP + D-Alanyl-D-alanine + H+ + Phosphate in the cytosol. D alanine D alanine ligase reversible (EC 6.3.2.4), encoded by PP_1339.
- D-Alanyl-D-alanine + ATP + UDP-N-acetylmuramoyl-L-alanyl-D-gamma-glutamyl-meso-2,6-diaminopimelate → ADP + H+ + Phosphate + UDP-N-acetylmuramoyl-L-alanyl-D-glutamyl-meso-2,6-diaminopimeloyl-D-alanyl-D-alanine in the cytosol. UDP N acetylmuramoyl L alanyl D glutamyl meso 2 6 diaminopimeloyl D alanyl D alanine synthetase (EC 6.3.2.15), encoded by PP_1333.
- Undecaprenyl phosphate + UDP-N-acetylmuramoyl-L-alanyl-D-glutamyl-meso-2,6-diaminopimeloyl-D-alanyl-D-alanine → Undecaprenyl-diphospho-N-acetylmuramoyl-L-alanyl-D-glutamyl-meso-2,6-diaminopimeloyl-D-alanyl-D-alanine + UMP in the cytosol. phospho N acetylmuramoyl pentapeptide transferase meso 2 6 diaminopimelate (EC 2.7.8.13), encoded by PP_1334.
- UDP-N-acetyl-D-glucosamine + Undecaprenyl-diphospho-N-acetylmuramoyl-L-alanyl-D-glutamyl-meso-2,6-diaminopimeloyl-D-alanyl-D-alanine → H+ + Undecaprenyl-diphospho-N-acetylmuramoyl-(N-acetylglucosamine)-L-ala-D-glu-meso-2,6-diaminopimeloyl-D-ala-D-ala + UDP in the cytosol. UDP N acetylglucosamine N acetylmuramyl pentapeptide pyrophosphoryl undecaprenol N acetylglucosamine transferase (EC 2.4.1.227), encoded by PP_1337.
- Ethanolamine → Acetaldehyde + Ammonium in the cytosol. Ethanolamine ammonia lyase (EC 4.3.1.7), encoded by 12633_00624.
- ATP [cytosol] + Coenzyme A [cytosol] + Decanoate (n-C10:0) [compartment p] + H+ [compartment p] → AMP [cytosol] + Decanoyl-CoA (n-C10:0CoA) [cytosol] + H+ [cytosol] + Diphosphate [cytosol]. fatty acid CoA ligase decanoate transport via vectoral Co A coupling (EC 6.2.1.3), encoded by PP_4549 or PP_4550 or PP_2213.
- Decanoyl-CoA (n-C10:0CoA) + H2O → Coenzyme A + Decanoate (n-C10:0) + H+ in the cytosol. fatty acid CoA thioesterase decanoate (EC 3.1.2.2), encoded by PP_4762.
- ATP [cytosol] + Coenzyme A [cytosol] + Dodecanoate (n-C12:0) [compartment p] + H+ [compartment p] → AMP [cytosol] + Dodecanoyl-CoA (n-C12:0CoA) [cytosol] + H+ [cytosol] + Diphosphate [cytosol]. fatty acid CoA ligase dodecanoate transport via vectoral Co A coupling (EC 6.2.1.3), encoded by PP_4549 or PP_4550 or PP_2213.
- Dodecanoyl-CoA (n-C12:0CoA) + H2O → Coenzyme A + Dodecanoate (n-C12:0) + H+ in the cytosol. fatty acid CoA thioesterase dodecanoate (EC 3.1.2.2), encoded by PP_4762.
- ATP [cytosol] + Coenzyme A [cytosol] + H+ [compartment p] + Tetradecanoate (n-C14:0) [compartment p] → AMP [cytosol] + H+ [cytosol] + Diphosphate [cytosol] + Tetradecanoyl-CoA (n-C14:0CoA) [cytosol]. fatty acid CoA ligase tetradecanoate transport via vectoral Co A coupling (EC 6.2.1.3), encoded by PP_4549 or PP_4550 or PP_2213.
- H2O + Tetradecanoyl-CoA (n-C14:0CoA) → Coenzyme A + H+ + Tetradecanoate (n-C14:0) in the cytosol. fatty acid CoA thioesterase tetradecanoate (EC 3.1.2.2), encoded by PP_4762.
- ATP [cytosol] + Coenzyme A [cytosol] + H+ [compartment p] + Tetradecenoate (n-C14:1) [compartment p] → AMP [cytosol] + H+ [cytosol] + Diphosphate [cytosol] + Tetradecenoyl-CoA (n-C14:1CoA) [cytosol]. fatty acid CoA ligase tetradecenoate transport via vectoral Co A coupling (EC 6.2.1.3), encoded by PP_4549 or PP_4550 or PP_2213.
- H2O + Tetradecenoyl-CoA (n-C14:1CoA) → Coenzyme A + H+ + Tetradecenoate (n-C14:1) in the cytosol. fatty acid CoA thioesterase tetradecenoate, encoded by PP_4762.
- ATP [cytosol] + Coenzyme A [cytosol] + H+ [compartment p] + Hexadecanoate (n-C16:0) [compartment p] → AMP [cytosol] + H+ [cytosol] + Palmitoyl-CoA (n-C16:0CoA) [cytosol] + Diphosphate [cytosol]. fatty acid CoA ligase hexadecanoate transport via vectoral Co A coupling (EC 6.2.1.3), encoded by PP_4549 or PP_4550 or PP_2213.
- H2O + Palmitoyl-CoA (n-C16:0CoA) → Coenzyme A + H+ + Hexadecanoate (n-C16:0) in the cytosol. fatty acid CoA thioesterase hexadecanoate (EC 3.1.2.2, 3.1.2.22), encoded by PP_0418 or PP_4762.
- ATP [cytosol] + Coenzyme A [cytosol] + H+ [compartment p] + Hexadecenoate (n-C16:1) [compartment p] → AMP [cytosol] + H+ [cytosol] + Hexadecenoyl-CoA (n-C16:1CoA) [cytosol] + Diphosphate [cytosol]. fatty acid CoA ligase hexadecenoate transport via vectoral Co A coupling (EC 6.2.1.3), encoded by PP_4549 or PP_4550 or PP_2213.
- H2O + Hexadecenoyl-CoA (n-C16:1CoA) → Coenzyme A + H+ + Hexadecenoate (n-C16:1) in the cytosol. fatty acid CoA thioesterase hexadecenoate, encoded by PP_4762.
- ATP [cytosol] + Coenzyme A [cytosol] + H+ [compartment p] + Octadecanoate (n-C18:0) [compartment p] → AMP [cytosol] + H+ [cytosol] + Diphosphate [cytosol] + Stearoyl-CoA (n-C18:0CoA) [cytosol]. fatty acid CoA ligase octadecanoate transport via vectoral Co A coupling (EC 6.2.1.3), encoded by PP_4549 or PP_4550 or PP_2213.
- H2O + Stearoyl-CoA (n-C18:0CoA) → Coenzyme A + H+ + Octadecanoate (n-C18:0) in the cytosol. fatty acid CoA thioesterase octadecanoate (EC 3.1.2.2), encoded by PP_4762.
- ATP [cytosol] + Coenzyme A [cytosol] + H+ [compartment p] + Octadecenoate (n-C18:1) [compartment p] → AMP [cytosol] + H+ [cytosol] + Octadecenoyl-CoA (n-C18:1CoA) [cytosol] + Diphosphate [cytosol]. fatty acid CoA ligase octadecenoate transport via vectoral Co A coupling (EC 6.2.1.3), encoded by PP_4549 or PP_4550 or PP_2213.
- H2O + Octadecenoyl-CoA (n-C18:1CoA) → Coenzyme A + H+ + Octadecenoate (n-C18:1) in the cytosol. fatty acid CoA thioesterase octadecenoate, encoded by PP_4762.
- ATP [cytosol] + Coenzyme A [cytosol] + H+ [compartment p] + Hexanoate (n-C6:0) [compartment p] → AMP [cytosol] + H+ [cytosol] + Hexanoyl-CoA (n-C6:0CoA) [cytosol] + Diphosphate [cytosol]. fatty acid CoA ligase hexanoate transport via vectoral Co A coupling (EC 6.2.1.3), encoded by PP_4549 or PP_4550 or PP_2213.
- H2O + Hexanoyl-CoA (n-C6:0CoA) → Coenzyme A + H+ + Hexanoate (n-C6:0) in the cytosol. fatty acid CoA thioesterase hexanoate, encoded by PP_4762.
- ATP [cytosol] + Coenzyme A [cytosol] + H+ [compartment p] + Octanoate (n-C8:0) [compartment p] → AMP [cytosol] + H+ [cytosol] + Octanoyl-CoA (n-C8:0CoA) [cytosol] + Diphosphate [cytosol]. fatty acid CoA ligase octanoate transport via vectoral Co A coupling (EC 6.2.1.3), encoded by PP_4549 or PP_4550 or PP_2213.
- H2O + Octanoyl-CoA (n-C8:0CoA) → Coenzyme A + H+ + Octanoate (n-C8:0) in the cytosol. fatty acid CoA thioesterase octanoate, encoded by PP_4762.
- Acetyl-CoA + D-Glucosamine 1-phosphate → N-Acetyl-D-glucosamine 1-phosphate + Coenzyme A + H+ in the cytosol. glucosamine 1 phosphate N acetyltransferase (EC 2.3.1.157), encoded by PP_5411.
- N-Acetyl-D-glucosamine 1-phosphate + H+ + UTP → Diphosphate + UDP-N-acetyl-D-glucosamine in the cytosol. UDP N acetylglucosamine diphosphorylase (EC 2.7.7.23), encoded by PP_5411.
- UDP-N-acetyl-D-glucosamine + Undecaprenyl phosphate → UMP + Undecaprenyl diphospho N-acetyl-glucosamine in the cytosol. UDP N acetylglucosamineundecaprenylphosphate N acetylglucosamine 1 phosphate transferase, encoded by PP_1804 or 12633_01359.
- UDP-N-acetyl-D-glucosamine ⇌ UDP-N-acetyl-D-mannosamine in the cytosol. UDP N acetylglucosamine 2 epimerase (EC 5.1.3.14), encoded by 12633_01372.
- H2O + 2 Nicotinamide adenine dinucleotide + UDP-N-acetyl-D-mannosamine → 3 H+ + 2 Nicotinamide adenine dinucleotide - reduced + UDP-N-acetyl-D-mannosaminouronate in the cytosol. UDP-N-acetyl-D-mannosamine oxidoreductase (EC 1.1.1.336), encoded by 12633_01371.
- Phosphoenolpyruvate + UDP-N-acetyl-D-glucosamine → Phosphate + UDP-N-acetyl-3-O-(1-carboxyvinyl)-D-glucosamine in the cytosol. UDP N acetylglucosamine 1 carboxyvinyltransferase (EC 2.5.1.7), encoded by PP_0964.
- H+ + Nicotinamide adenine dinucleotide phosphate - reduced + UDP-N-acetyl-3-O-(1-carboxyvinyl)-D-glucosamine → Nicotinamide adenine dinucleotide phosphate + UDP-N-acetylmuramate in the cytosol. UDP N acetylenolpyruvoylglucosamine reductase (EC 1.1.1.158), encoded by murB or PP_3745.
- L-Alanine + ATP + UDP-N-acetylmuramate → ADP + H+ + Phosphate + UDP-N-acetylmuramoyl-L-alanine in the cytosol. UDP N acetylmuramoyl L alanine synthetase (EC 6.3.2.8), encoded by PP_1338 or PP_0547.
- ATP + D-Glutamate + UDP-N-acetylmuramoyl-L-alanine → ADP + H+ + Phosphate + UDP-N-acetylmuramoyl-L-alanyl-D-glutamate in the cytosol. UDP N acetylmuramoyl L alanyl D glutamate synthetase (EC 6.3.2.9), encoded by PP_1335 or 12633_04528.
- Meso-2,6-Diaminoheptanedioate + ATP + UDP-N-acetylmuramoyl-L-alanyl-D-glutamate → ADP + H+ + Phosphate + UDP-N-acetylmuramoyl-L-alanyl-D-gamma-glutamyl-meso-2,6-diaminopimelate in the cytosol. UDP N acetylmuramoyl L alanyl D glutamyl meso 2 6 diaminopimelate synthetase (EC 6.3.2.13), encoded by PP_1332.
- DTTP + D-Glucose 1-phosphate + H+ → DTDPglucose + Diphosphate in the cytosol. glucose 1 phosphate thymidylyltransferase (EC 2.7.7.24), encoded by 12633_01363.
- DTDPglucose → DTDP-4-dehydro-6-deoxy-D-glucose + H2O in the cytosol. dTDPglucose 4 6 dehydratase (EC 4.2.1.46), encoded by 12633_01361.
- DTDP-4-dehydro-6-deoxy-D-glucose → DTDP-4-dehydro-6-deoxy-L-mannose in the cytosol. dTDP 4 dehydrorhamnose 3 5 epimerase (EC 5.1.3.13), encoded by 12633_00288.
- DTDP-4-dehydro-6-deoxy-L-mannose + H+ + Nicotinamide adenine dinucleotide phosphate - reduced → DTDP-L-rhamnose + Nicotinamide adenine dinucleotide phosphate in the cytosol. dTDP 4 dehydrorhamnose reductase (EC 1.1.1.133), encoded by PP_0500 or 12633_01362.
- D-Glucose 1-phosphate + H+ + UTP → Diphosphate + UDPglucose in the cytosol. UTP glucose 1 phosphate uridylyltransferase irreversible (EC 2.7.7.9), encoded by PP_3821.
- Undecaprenyl phosphate + UDPglucose → Undecaprenol-diphosphate-glucose + UMP in the cytosol. Undecaprenyl-phosphate glucose phosphotransferase, encoded by 12633_02840.
- D-Fructose 6-phosphate + L-Glutamine → D-Glucosamine 6-phosphate + L-Glutamate in the cytosol. glutamine fructose 6 phosphate transaminase (EC 2.6.1.16), encoded by PP_5409 or 12633_05484.
- D-Glucosamine 1-phosphate ⇌ D-Glucosamine 6-phosphate in the cytosol. phosphoglucosamine mutase (EC 5.4.2.10), encoded by 12633_04751.
- D-Glutamate ⇌ L-Glutamate in the cytosol. glutamate racemase (EC 5.1.1.3), encoded by PP_0736.
- GDP + H+ + D-Mannose 1-phosphate → GDP-D-mannose + Phosphate in the cytosol. mannose 1 phosphate guanylyltransferase GDP (EC 2.7.7.22), encoded by PP_1277.
- H2O + 1D-myo-Inositol 1-phosphate → Myo-Inositol + Phosphate in the cytosol. myo inositol 1 phosphatase (EC 3.1.3.25), encoded by PP_0838.
- H2O + Undecaprenyl diphosphate → H+ + Phosphate + Undecaprenyl phosphate in the cytosol. undecaprenyl diphosphatase (EC 3.6.1.27), encoded by PP_2862.
- Undecaprenyl phosphate + UDPgalactose → Undecaprenyl diphosphate galactose + UMP in the cytosol. undecaprenol phosphate galactosephosphotransferase, encoded by PP_1804.
- H2O + Undecaprenyl diphosphate → H+ + Phosphate + Undecaprenyl phosphate in the compartment p. undecaprenyl diphosphatase periplasm (EC 3.6.1.27), encoded by PP_2862.
- CDP-glucose → CDP-4-dehydro-6-deoxy-D-glucose + H2O in the cytosol. CDP glucose 4 6 dehydratase (EC 4.2.1.45), encoded by 12633_03967.